One subsystem of SRR9220534.asm1 (Gibbons-Lab/2021_microbiome_course_data), a genome-scale metabolic model of an organism or community that the file does not name: 20 reactions and 38 genes.
The model file names no subsystems; reactions are grouped by the subsystem or pathway that their identifiers have in BiGG, VMH, KEGG or MetaCyc, so a group may be only a fragment of its pathway.

reaction | equation | compartment | EC | gene rule | PMID
3-sulfino-alanine transaminase (irreversible) | 3-Sulfino-L-alanine + 2-Oxoglutarate + H+ <-> 3-Sulfinopyruvate + L-Glutamate | cytosol | 2.6.1.1 | k141_100_152 or k141_33_36 or k141_56_61 | -
Alanyl aminopeptidase (cys-gly) | Cys Gly + H2O -> L-Cysteine + Glycine | cytosol | 3.4.11.1, 3.4.11.2, 3.4.11.23, 3.4.13.-, 3.4.13.18 | k141_48_123 or k141_51_16 or k141_56_65 or k141_64_121 or k141_64_261 or k141_64_268 or (k141_48_123 and k141_75_35) | -
Cysteine Desulfhydrase | L-Cysteine + H2O -> Hydrogen sulfide + Ammonium + Pyruvate | cytosol | 4.4.1.1, 4.4.1.28, 4.4.1.8 | k141_108_397 or k141_37_348 or k141_37_56 or k141_46_72 or k141_55_49 or k141_89_8 | -
Cysteine synthase | O-Acetyl-L-serine + Hydrogen sulfide -> Acetate + L-Cysteine + H+ | cytosol | 2.5.1.47, 2.5.1.65 | k141_64_140 or k141_64_146 | -
Cysteine desulfurase | L-Cysteine <-> L-Alanine + Sulfur | cytosol | - | k141_64_268 | -
Cysteine transaminase | 2-Oxoglutarate + L-Cysteine -> L-Glutamate + Mercaptopyruvate | cytosol | 2.6.1.1, 2.6.1.3 | k141_100_152 or k141_33_36 or k141_56_61 or k141_64_40 | -
3-mercaptopyruvate sulfurtransferase | Hydrogen cyanide + Mercaptopyruvate -> H+ + Pyruvate + Thiocyanate | cytosol | 2.8.1.2 | k141_37_213 or k141_64_259 | -
Cysteine synthase | O-Acetyl-L-serine + Hydrogen sulfide -> Acetate + L-Cysteine + H+ | cytosol | 2.5.1.47, 2.5.1.65 | k141_64_140 | -
ASPA2 | 3-Sulfino-L-alanine + 2-Oxoglutarate + H+ -> 3-Sulfinopyruvate + L-Glutamate | cytosol | - | k141_64_40 | -
D-cysteine desulfhydrase | D-Cysteine + H2O -> Hydrogen sulfide + Ammonium + Pyruvate | cytosol | 4.4.1.15 | k141_37_56 | -
Sulfate adenyltransferase | ATP + GTP + H2O + Sulfate -> Adenosine 5'-phosphosulfate + GDP + Phosphate + Diphosphate | cytosol | 2.7.7.4 | k141_108_94 and k141_108_95 | -
Adenylyl-sulfate kinase | Adenosine 5'-phosphosulfate + ATP -> ADP + H+ + 3'-Phosphoadenylyl sulfate | cytosol | 2.7.1.25 | k141_108_93 or k141_108_94 or (k141_108_94 and k141_108_95) | -
Phosphoadenylyl-sulfate reductase (thioredoxin) | 3'-Phosphoadenylyl sulfate + Reduced thioredoxin -> 2 H+ + Adenosine 3',5'-bisphosphate + Sulfite + Oxidized thioredoxin | cytosol | 1.8.4.8 | k141_108_106 or k141_23_17 or k141_41_46 or k141_87_6 or k141_92_7 or (k141_108_106 and k141_23_17) or (k141_108_106 and k141_87_6) | -
3',5'-bisphosphate nucleotidase | H2O + Adenosine 3',5'-bisphosphate -> AMP + Phosphate | cytosol | 3.1.3.7, 3.1.3.97 | k141_108_87 or k141_90_12 | -
Sulfite reductase (NADPH2) | 5 H+ + 3 Nicotinamide adenine dinucleotide phosphate - reduced + Sulfite -> 3 H2O + Hydrogen sulfide + 3 Nicotinamide adenine dinucleotide phosphate | cytosol | 1.8.1.2 | k141_108_107 or k141_108_108 or (k141_108_107 and k141_108_108) | -
Phosphoadenylyl-sulfate reductase (glutaredoxin) | Glutaredoxin (reduced) + 3'-Phosphoadenylyl sulfate -> Glutaredoxin (oxidized) + 2 H+ + Adenosine 3',5'-bisphosphate + Sulfite | cytosol | 1.8.4.8 | k141_108_106 or k141_30_38 or k141_37_315 or k141_76_83 or (k141_102_37 and k141_108_106) or (k141_108_106 and k141_30_38) or (k141_108_106 and k141_37_315) or (k141_108_106 and k141_76_83) | -
Serine O-acetyltransferase | Acetyl-CoA + L-Serine <-> O-Acetyl-L-serine + Coenzyme A | cytosol | 2.3.1.30 | k141_76_86 | -
Cysteine synthase  Thiosulfate | O-Acetyl-L-serine + Reduced thioredoxin + Thiosulfate -> Acetate + L-Cysteine + H+ + Sulfite + Oxidized thioredoxin | cytosol | 2.5.1.47, 2.5.1.49, 4.2.99.8 | k141_64_140 or k141_64_146 | -
O-acetyl-L-serine sulfhydrylase | O-Acetyl-L-serine + Thiosulfate -> Acetate + S-Sulfo-L-cysteine | cytosol | 2.5.1.47 | k141_46_72 or k141_64_140 or k141_64_146 | -
S-sulfo-L-cysteine sulfite lyase | 2 Reduced glutathione + S-Sulfo-L-cysteine -> L-Cysteine + Oxidized glutathione + H+ + Sulfite | cytosol | - | - | -

Genes: k141_100_152, k141_33_36, k141_56_61, k141_108_93, k141_108_94, k141_108_95, k141_64_140, k141_64_146, k141_48_123, k141_51_16, k141_56_65, k141_64_121, k141_64_261, k141_64_268, k141_75_35, k141_64_40, k141_108_87, k141_90_12, k141_37_56, k141_108_397, k141_37_348, k141_46_72, k141_55_49, k141_89_8, k141_37_213, k141_64_259, k141_108_106, k141_23_17, k141_41_46, k141_87_6, k141_92_7, k141_30_38, k141_37_315, k141_76_83, k141_102_37, k141_76_86, k141_108_107, k141_108_108

Subsystem: Cysteine Metabolism